SRR9220605.asm1 (Gibbons-Lab/2021_microbiome_course_data): Inorganic Ion Transport and Metabolism
Organism: an organism or community that the file does not name
110 reactions and 118 genes.
The model file names no subsystems; reactions are grouped by the subsystem or pathway that their identifiers have in BiGG, VMH, KEGG or MetaCyc, so a group may be only a fragment of its pathway.

- Arsenate + 2 Reduced glutathione + 2 H+ => Arsenite + Oxidized glutathione + H2O in the cytosol. Arsenate reductase (EC 1.20.4.1), encoded by k141_30_47 or k141_330_3.
- Calcium [cytosol] + H+ [periplasm] => Calcium [periplasm] + H+ [cytosol]. Calcium (Ca+2) transport out via proton antiport (periplasm), encoded by k141_259_16.
- Calcium [cytosol] + Sodium [periplasm] <=> Calcium [periplasm] + Sodium [cytosol]. Calcium / sodium antiporter (1:1), encoded by k141_260_95.
- 2 Coprogen + Reduced FMN => 2 Coprogen unloaded (no Fe(III)) + 2 Fe2+ + FMN C17H19N4O9P + 2 H+ in the cytosol. Coprogen(Fe(III)) reductase, no gene assigned.
- Coprogen unloaded (no Fe(III)) [cytosol] + H+ [periplasm] => Coprogen unloaded (no Fe(III)) [periplasm] + H+ [cytosol]. Coprogen unloaded secretion, no gene assigned.
- Coprogen unloaded (no Fe(III)) [periplasm] + H+ [periplasm] => Coprogen unloaded (no Fe(III)) [extracellular space] + H+ [cytosol]. Coprogen unloaded secretion (extracellular), no gene assigned.
- Fe2+ [cytosol] + H+ [periplasm] => Fe2+ [periplasm] + H+ [cytosol]. Iron (Fe+2) transport out via proton antiport (periplasm), encoded by k141_191_41.
- ATP [cytosol] + Fe2+ [periplasm] + H2O [cytosol] => ADP [cytosol] + Fe2+ [cytosol] + H+ [cytosol] + Phosphate [cytosol]. Iron (II) transport via ABC system (periplasm), encoded by k141_152_85 or (k141_324_243 and k141_324_244 and k141_324_245 and k141_324_246).
- Fe2+ [periplasm] + H+ [periplasm] => Fe2+ [cytosol] + H+ [cytosol]. Iron (II) transport in via proton symport (periplasm), encoded by k141_53_48.
- Fe2+ [periplasm] => Fe2+ [cytosol]. Iron (+2) transport in via permease (no H+), encoded by k141_342_17.
- 4 Fe2+ + 4 H+ + O2 => 4 Iron (Fe3+) + 2 H2O in the periplasm. Ferroxidase (EC 1.16.3.1), encoded by k141_165_45 or k141_177_5 or k141_63_75.
- ATP [cytosol] + Iron (Fe3+) [periplasm] + H2O [cytosol] => ADP [cytosol] + Iron (Fe3+) [cytosol] + H+ [cytosol] + Phosphate [cytosol]. Iron (III) transport via ABC system (periplasm to cytoplasm) (EC 3.6.3.30), encoded by k141_324_140 or (k141_324_140 and k141_63_132).
- 4 Cu+ + 4 H+ + O2 => 4 Copper + 2 H2O in the periplasm. Cuprous Oxidase (Cu+1) (EC 1.16.3), encoded by k141_63_75.
- Copper [periplasm] => Copper [cytosol]. Copper transport in via permease (no H+), encoded by k141_342_17.
- ATP [cytosol] + Copper [cytosol] + H2O [cytosol] => ADP [cytosol] + Copper [periplasm] + H+ [cytosol] + Phosphate [cytosol]. Copper (Cu+2) ABC transporter (periplasm) (EC 3.6.3.4), encoded by k141_152_36 or k141_324_100.
- Hydrogen cyanide + Thiosulfate => H+ + Sulfite + Thiocyanate in the periplasm. Cyanide sulfurtransferase (periplasmic) (EC 2.8.1.1), encoded by k141_53_729.
- 2-3-dihydroxybenzoylserine trimer-Fe-III [extracellular space] + H+ [periplasm] => 2-3-dihydroxybenzoylserine trimer-Fe-III [periplasm] + H+ [cytosol]. 23dhbsz3  Fe III import, encoded by (k141_216_21 and k141_216_22 and k141_259_58 and k141_259_60) or (k141_216_21 and k141_216_22 and k141_259_58 and k141_390_98) or (k141_216_21 and k141_216_22 and k141_259_58 and k141_53_309).
- ATP [cytosol] + 2-3-dihydroxybenzoylserine trimer-Fe-III [periplasm] + H2O [cytosol] => ADP [cytosol] + 2-3-dihydroxybenzoylserine trimer-Fe-III [cytosol] + H+ [cytosol] + Phosphate [cytosol]. 23dhbsz3 Fe III transport via ABC system periplasm, encoded by k141_390_90 and k141_390_92 and k141_390_93 and k141_390_94.
- 2 2-3-dihydroxybenzoylserine trimer-Fe-III + NADPH => 2 2-3-dihydroxybenzoylserine trimer + 2 Fe2+ + 3 H+ + NADP+ in the cytosol. Fe(III)-(2,3-dihydroxybenzoylserine)3 reductase via NADPH, encoded by k141_342_90.
- 2-3-dihydroxybenzoylserine trimer + H2O => 2-3-dihydroxybenzoylserine dimer + 2,3-dihydroxybenzoylserine + H+ in the cytosol. 23DHBS polymer hydrolase, encoded by k141_390_97.
- 2-3-dihydroxybenzoylserine dimer + H2O => 2 2,3-dihydroxybenzoylserine + H+ in the cytosol. 23DHBS polymer hydrolase, encoded by k141_390_97.
- FADH2 + 2 2-3-dihydroxybenzoylserine trimer-Fe-III => 2 2-3-dihydroxybenzoylserine trimer + FAD + 2 Fe2+ + 4 H+ in the cytosol. Fe3dhbzs3 Fe III reduction and offloading, encoded by k141_390_97.
- 2 2-3-dihydroxybenzoylserine trimer-Fe-III + Reduced FMN => 2 2-3-dihydroxybenzoylserine trimer + 2 Fe2+ + FMN C17H19N4O9P + 4 H+ in the cytosol. Fe3dhbzs3 Fe III reduction and offloading, encoded by k141_390_97.
- 2 2-3-dihydroxybenzoylserine trimer-Fe-III + Reduced riboflavin => 2 2-3-dihydroxybenzoylserine trimer + 2 Fe2+ + 4 H+ + Riboflavin C17H20N4O6 in the cytosol. Fe3dhbzs3 Fe III reduction and offloading, encoded by k141_390_97.
- Reduced FMN + Isethionic acid + O2 => FMN C17H19N4O9P + Glycolaldehyde + H2O + H+ + Sulfite in the cytosol. FMNH2-dependent monooxygenase (EC 1.14.14.5), encoded by k141_132_53 or k141_388_51.
- Reduced FMN + Methanesulfonate + O2 => Formaldehyde + FMN C17H19N4O9P + H2O + H+ + Sulfite in the cytosol. FMNH2-dependent monooxygenase (methanesulfonate) (EC 1.14.14.34, 1.14.14.5), encoded by k141_388_51.
- Ethanesulfonate + Reduced FMN + O2 => Acetaldehyde + FMN C17H19N4O9P + H2O + H+ + Sulfite in the cytosol. FMNH2-dependent monooxygenase (ethanesulfonate), encoded by k141_388_51.
- Butanesulfonate + Reduced FMN + O2 => Butanal + FMN C17H19N4O9P + H2O + H+ + Sulfite in the cytosol. FMNH2-dependent monooxygenase (butanesulfonate) (EC 1.14.14.5), encoded by k141_388_51.
- Reduced FMN + O2 + Sulfoacetate => FMN C17H19N4O9P + Glyoxylate + H2O + H+ + Sulfite in the cytosol. FMNH2-dependent monooxygenase (sulfoacetate), encoded by k141_388_51.
- 2 Fe(III)dicitrate + NADPH => 4 Citrate + 2 Fe2+ + H+ + NADP+ in the cytosol. Ferric-dicitrate reductase via nadph, encoded by k141_342_90.
- ATP [cytosol] + Fe(III)dicitrate [periplasm] + H2O [cytosol] => ADP [cytosol] + 2 Citrate [cytosol] + Iron (Fe3+) [cytosol] + H+ [cytosol] + Phosphate [cytosol]. Iron transport from ferric-dicitrate via ABC system (periplasm), encoded by k141_63_48 or (k141_390_94 and k141_53_779) or (k141_388_20 and k141_388_21 and k141_388_22) or (k141_63_46 and k141_63_47 and k141_63_48).
- ATP [cytosol] + Ferric 2,3-dihydroxybenzoylserine [periplasm] + H2O [cytosol] => ADP [cytosol] + Ferric 2,3-dihydroxybenzoylserine [cytosol] + H+ [cytosol] + Phosphate [cytosol]. Ferric 2,3-dihydroxybenzoylserine transport via ABC system (periplasm), encoded by k141_390_90 and k141_390_92 and k141_390_93 and k141_390_94.
- Ferric 2,3-dihydroxybenzoylserine => 2,3-dihydroxybenzoylserine + Iron (Fe3+) in the cytosol. Release of Fe(III) from ferric 2,3-dihydroxybenzoylserine, no gene assigned.
- ATP [cytosol] + Fe(III)hydroxamate [periplasm] + H2O [cytosol] => ADP [cytosol] + Fe(III)hydroxamate [cytosol] + H+ [cytosol] + Phosphate [cytosol]. Ferric-dicitrate transport via ABC system (periplasm), encoded by k141_63_46 and k141_63_47 and k141_63_48.
- FADH2 + 2 Fe(III)hydroxamate => FAD + 2 Fe2+ + 2 Fe(III)hydoxamate, unloaded + 2 H+ in the cytosol. Fe(III)hydroxamate reductase, no gene assigned.
- Fe(III)hydoxamate, unloaded [cytosol] + H+ [periplasm] => Fe(III)hydoxamate, unloaded [periplasm] + H+ [cytosol]. Fe(III)hydroxamate unloaded secretion, no gene assigned.
- Fe(III)hydoxamate, unloaded [periplasm] + H+ [periplasm] => Fe(III)hydoxamate, unloaded [extracellular space] + H+ [cytosol]. Fe(III)hydroxamate unloaded secretion (extracellular), no gene assigned.
- ATP [cytosol] + Fe-enterobactin [periplasm] + H2O [cytosol] => ADP [cytosol] + Fe-enterobactin [cytosol] + H+ [cytosol] + Phosphate [cytosol]. Fe-enterobactin transport via ABC system (periplasm) (EC 3.6.3.34), encoded by k141_390_90 and k141_390_92 and k141_390_93 and k141_390_94.
- Fe-enterobactin + 3 H2O => 3 2,3-dihydroxybenzoylserine + Iron (Fe3+) + 2 H+ in the cytosol. Enterochelin Esterase (Fe containing), encoded by k141_390_97.
- Fe-enterobactin + H2O + H+ => 2-3-dihydroxybenzoylserine trimer-Fe-III in the cytosol. Enterochelin Esterase (Fe containing), encoded by k141_390_97.
- FADH2 + 2 Fe-enterobactin => 2 Enterochelin + FAD + 2 Fe2+ + 2 H+ in the cytosol. Fe-enterobactin reduction (Fe(III)-unloading), encoded by k141_390_97.
- Enterochelin + 3 H2O => 3 2,3-dihydroxybenzoylserine + 2 H+ in the cytosol. Enterochelin Esterase (EC 3.1.1), encoded by k141_390_97.
- Enterochelin + H2O => 2-3-dihydroxybenzoylserine trimer in the cytosol. Enterobactin hydrolase, encoded by k141_390_97.
- 2 Fe-enterobactin + Reduced FMN => 2 Enterochelin + 2 Fe2+ + FMN C17H19N4O9P + 2 H+ in the cytosol. Fe-enterobactin reduction (Fe(III)-unloading), encoded by k141_390_97.
- 2 Fe-enterobactin + Reduced riboflavin => 2 Enterochelin + 2 Fe2+ + 2 H+ + Riboflavin C17H20N4O6 in the cytosol. Fe-enterobactin reduction (Fe(III)-unloading), encoded by k141_390_97.
- 2 Fe-enterobactin + NADPH => 2 Enterochelin + 2 Fe2+ + H+ + NADP+ in the cytosol. Fe-enterobactin reduction via nadph, encoded by k141_342_90.
- Enterochelin [periplasm] + H+ [periplasm] => Enterochelin [extracellular space] + H+ [cytosol]. Enterochelin transport (secretion periplasm), encoded by k141_342_13.
- ATP [cytosol] + Generic ferrioxamine-Fe-III [periplasm] + H2O [cytosol] => ADP [cytosol] + Generic ferrioxamine-Fe-III [cytosol] + H+ [cytosol] + Phosphate [cytosol]. Ferroxamine transport via ABC system (periplasm), encoded by k141_63_48 or (k141_388_20 and k141_388_21 and k141_388_22) or (k141_63_46 and k141_63_47 and k141_63_48).
- FADH2 + 2 Generic ferrioxamine-Fe-III => FAD + 2 Fe2+ + 2 Ferroxamine minus Fe(3) + 2 H+ in the cytosol. Ferroxamine reductase, encoded by k141_237_43 or k141_393_24.
- Ferroxamine minus Fe(3) [cytosol] + H+ [periplasm] => Ferroxamine minus Fe(3) [periplasm] + H+ [cytosol]. Ferroxamine (minus Fe3) secretion (to periplasm), no gene assigned.
- Ferroxamine minus Fe(3) [periplasm] + H+ [periplasm] => Ferroxamine minus Fe(3) [extracellular space] + H+ [cytosol]. Ferroxamine (minus Fe3) secretion (to extracellular), no gene assigned.
- 2 Generic ferrioxamine-Fe-III + Reduced FMN => 2 Fe2+ + 2 Ferroxamine minus Fe(3) + FMN C17H19N4O9P + 2 H+ in the cytosol. Ferroxamine reductase, encoded by k141_237_43 or k141_393_24.
- 2 Generic ferrioxamine-Fe-III + Reduced riboflavin => 2 Fe2+ + 2 Ferroxamine minus Fe(3) + 2 H+ + Riboflavin C17H20N4O6 in the cytosol. Ferroxamine reductase, encoded by k141_237_43 or k141_393_24.
- ATP [cytosol] + H2O [cytosol] + Mercury charged 2 [cytosol] => ADP [cytosol] + H+ [cytosol] + Mercury charged 2 [periplasm] + Phosphate [cytosol]. Mercury (Hg+2) ABC transporter (periplasm), encoded by k141_152_36.
- H+ [periplasm] + Mercury charged 2 [cytosol] => H+ [cytosol] + Mercury charged 2 [periplasm]. Mercury (Hg+2) transport out via proton antiport (periplasm), encoded by k141_191_41.
- Magnesium [periplasm] => Magnesium [cytosol]. Magnesium (+2) transport in via diffusion, encoded by k141_390_160 or k141_393_48 or k141_53_217.
- ATP [cytosol] + H2O [cytosol] + Magnesium [periplasm] => ADP [cytosol] + H+ [cytosol] + Magnesium [cytosol] + Phosphate [cytosol]. Magnesium (Mg+2) ABC transporter (ubtake, periplasm) (EC 3.6.3.2), encoded by k141_141_7 or k141_53_217 or k141_53_434.
- ATP [cytosol] + H2O [cytosol] + Molybdate [periplasm] => ADP [cytosol] + H+ [cytosol] + Molybdate [cytosol] + Phosphate [cytosol]. Molybdate transport via ABC system (periplasm) (EC 3.6.3.29), encoded by k141_3_19 or (k141_3_18 and k141_3_19) or (k141_3_18 and k141_3_19 and k141_3_20) or (k141_53_27 and k141_53_28 and k141_53_29) or (k141_191_39 and k141_53_27 and k141_53_28 and k141_53_29) or (k141_53_26 and k141_53_27 and k141_53_28 and k141_53_29).
- Nitrous oxide [periplasm] <=> Nitrous oxide [cytosol]. Nitrious oxide transport (diffusion), spontaneous (no gene).
- 3 H+ [periplasm] + 2 Sodium [cytosol] => 3 H+ [cytosol] + 2 Sodium [periplasm]. Sodium proton antiporter (H:NA is 1.5) (periplasm), encoded by k141_132_422.
- 2 H+ [periplasm] + Sodium [cytosol] => 2 H+ [cytosol] + Sodium [periplasm]. Sodium proton antiporter (H:NA is 2) (periplasm), encoded by k141_63_165.
- H+ [periplasm] + Sodium [cytosol] => H+ [cytosol] + Sodium [periplasm]. Sodium transport out via proton antiport (cytoplasm to periplasm), encoded by k141_132_427 or k141_211_13 or k141_250_1 or k141_259_16 or k141_324_95.
- Ammonium [periplasm] <=> Ammonium [cytosol]. Ammonia reversible transport (periplasm), encoded by k141_324_61 (can also be spontaneous).
- Nitric oxide [periplasm] <=> Nitric oxide [cytosol]. NO transport (diffusion), spontaneous (no gene).
- O2 [periplasm] <=> O2 [cytosol]. O2 transport via diffusion (periplasm), spontaneous (no gene).
- H+ [periplasm] + Phosphate [periplasm] => H+ [cytosol] + Phosphate [cytosol]. Phosphate reversible transport via symport (periplasm), encoded by k141_155_20.
- Phosphate [cytosol] => Phosphate [periplasm]. Phosphate export via facillated diffusion (periplasm), encoded by k141_205_23.
- ATP [cytosol] + H2O [cytosol] + Phosphate [periplasm] => ADP [cytosol] + H+ [cytosol] + 2 Phosphate [cytosol]. Phosphate transport via ABC system (uptake, periplasm) (EC 3.6.3.27), encoded by (k141_393_244 and k141_393_245 and k141_393_246) or (k141_393_244 and k141_393_245 and k141_393_246 and k141_393_247).
- H+ [periplasm] + Salmochelin-S2-Fe-III [extracellular space] => H+ [cytosol] + Salmochelin-S2-Fe-III [periplasm]. Salmochelin s2 Fe III import, encoded by k141_259_60.
- ATP [cytosol] + H2O [cytosol] + Salmochelin-S2-Fe-III [periplasm] => ADP [cytosol] + H+ [cytosol] + Phosphate [cytosol] + Salmochelin-S2-Fe-III [cytosol]. Salmochelin s2 Fe III transport via ABC system periplasm, encoded by k141_390_90 and k141_390_92 and k141_390_93 and k141_390_94.
- FADH2 + 2 Salmochelin-S2-Fe-III => FAD + 2 Fe2+ + 4 H+ + 2 Salmochelin-S2 in the cytosol. Salmochelin s2 Fe III reduction and offloading, no gene assigned.
- H2O + Salmochelin-S2 => Salmochelin-S1 + Salmochelin-SX in the cytosol. Salmochelin s2 hydrolase, no gene assigned.
- H2O + Salmochelin-S1 => 2,3-dihydroxybenzoylserine + Salmochelin-SX + H+ in the cytosol. Salmochelin s1 hydrolase, no gene assigned.
- ATP [cytosol] + H2O [cytosol] + Salmochelin-S4-Fe-III [periplasm] => ADP [cytosol] + H+ [cytosol] + Phosphate [cytosol] + Salmochelin-S4-Fe-III [cytosol]. Salmochelin S4 Fe III transport via ABC system periplasm, encoded by k141_390_90 and k141_390_92 and k141_390_93 and k141_390_94.
- FADH2 + 2 Salmochelin-S4-Fe-III => FAD + 2 Fe2+ + 4 H+ + 2 Salmochelin-S4 in the cytosol. Salmochelin S4 Fe III reduction Fe III unloading, no gene assigned.
- H+ [periplasm] + Salmochelin-S4 [periplasm] => H+ [cytosol] + Salmochelin-S4 [extracellular space]. Salmochelin S4 transport secretion periplasm, no gene assigned.
- Selenite [extracellular space] <=> Selenite [cytosol]. Selenite transport via diffusion, cytosol, no gene assigned.
- ATP [cytosol] + H2O [cytosol] + Selenate [periplasm] => ADP [cytosol] + H+ [cytosol] + Phosphate [cytosol] + Selenate [cytosol]. Selenatenate transport via ABC system (periplasm), encoded by (k141_191_39 and k141_53_27 and k141_53_29) or (k141_325_48 and k141_325_49 and k141_325_50) or (k141_388_50 and k141_388_52 and k141_388_53) or (k141_191_39 and k141_53_27 and k141_53_28 and k141_53_29) or (k141_53_26 and k141_53_27 and k141_53_28 and k141_53_29).
- Menaquinol 8 + Selenate => H2O + Menaquinone 8 + Selenite in the cytosol. Selenate reductase, encoded by (k141_153_78 and k141_303_126) or (k141_153_78 and k141_303_126 and k141_390_184).
- 2 H+ [periplasm] + Selenate [periplasm] => 2 H+ [cytosol] + Selenate [cytosol]. Selenate transport via proton symport (periplasm), encoded by k141_53_26 and k141_53_27 and k141_53_28 and k141_53_29.
- ATP [cytosol] + H2O [cytosol] + Selenite [periplasm] => ADP [cytosol] + H+ [cytosol] + Phosphate [cytosol] + Selenite [cytosol]. Selenite ABC transporter (periplasm), encoded by (k141_191_39 and k141_53_27 and k141_53_28 and k141_53_29) or (k141_53_26 and k141_53_27 and k141_53_28 and k141_53_29).
- H+ [periplasm] + Selenite [periplasm] => H+ [cytosol] + Selenite [cytosol]. Selenite transport via proton symport (periplasm), encoded by k141_53_26 and k141_53_27 and k141_53_28 and k141_53_29.
- H+ [periplasm] + Sulfate [periplasm] => H+ [cytosol] + Sulfate [cytosol]. Sulfate transport in via proton symport (periplasm to cytoplasm), encoded by k141_259_6 or k141_53_36.
- ATP [cytosol] + H2O [cytosol] + Sulfate [periplasm] => ADP [cytosol] + H+ [cytosol] + Phosphate [cytosol] + Sulfate [cytosol]. Sulfate transport via ABC system (periplasm) (EC 3.6.3.25), encoded by (k141_3_18 and k141_3_19 and k141_3_20) or (k141_53_27 and k141_53_28 and k141_53_29) or (k141_191_39 and k141_53_27 and k141_53_28 and k141_53_29) or (k141_53_26 and k141_53_27 and k141_53_28 and k141_53_29).
- ATP [cytosol] + H2O [cytosol] + Thiosulfate [periplasm] => ADP [cytosol] + H+ [cytosol] + Phosphate [cytosol] + Thiosulfate [cytosol]. Thiosulfate transport via ABC system (periplasm) (EC 3.6.3.25), encoded by (k141_53_27 and k141_53_28 and k141_53_29) or (k141_191_39 and k141_53_27 and k141_53_28 and k141_53_29) or (k141_53_26 and k141_53_27 and k141_53_28 and k141_53_29).
- ATP [cytosol] + Cadmium [cytosol] + H2O [cytosol] => ADP [cytosol] + Cadmium [periplasm] + H+ [cytosol] + Phosphate [cytosol]. Cadmium (Cd+2) ABC transporter (periplasm) (EC 3.6.3.3, 3.6.3.46), encoded by k141_152_36.
- Cadmium [periplasm] => Cadmium [cytosol]. Cadmium (+2) transport in via permease (no H+), encoded by k141_342_17.
- Cadmium [cytosol] + H+ [periplasm] => Cadmium [periplasm] + H+ [cytosol]. Cadmium (Cd+2) transport out via proton antiport (periplasm), encoded by k141_191_41 or k141_3_31.
- 2 Chloride [cytosol] + H+ [periplasm] => 2 Chloride [periplasm] + H+ [cytosol]. Chloride transport out via proton antiport (2:1) (periplasm), encoded by k141_303_115 or k141_63_44.
- Chloride [periplasm] => Chloride [cytosol]. Chloride ion transport in via diffusion (periplasm), encoded by k141_303_115.
- ATP [cytosol] + Co2+ [cytosol] + H2O [cytosol] => ADP [cytosol] + Co2+ [periplasm] + H+ [cytosol] + Phosphate [cytosol]. Cobalt (Co+2) ABC transporter (periplasm), encoded by k141_152_36 or (k141_153_70 and k141_388_44).
- Co2+ [periplasm] => Co2+ [cytosol]. Cobalt transport in via permease (no H+), encoded by k141_342_17 or k141_390_160 or k141_393_48.
- Co2+ [cytosol] + H+ [periplasm] => Co2+ [periplasm] + H+ [cytosol]. Cobalt (Co+2) transport out via proton antiport (periplasm), encoded by k141_191_41 or k141_3_31.
- ATP [cytosol] + Co2+ [periplasm] + H2O [cytosol] => ADP [cytosol] + Co2+ [cytosol] + H+ [cytosol] + Phosphate [cytosol]. Cobalt II transport via ABC system periplasm I, encoded by k141_153_70 and k141_388_44.
- ATP [cytosol] + H2O [cytosol] + Potassium [periplasm] => ADP [cytosol] + H+ [cytosol] + Potassium [cytosol] + Phosphate [cytosol]. Potassium ABC transporter (periplasm) (EC 3.6.3.10, 3.6.3.12), encoded by (k141_3_64 and k141_3_65 and k141_3_66) or (k141_3_64 and k141_3_65 and k141_3_67).
- H+ [periplasm] + Potassium [cytosol] => H+ [cytosol] + Potassium [periplasm]. Potassium transport out via proton antiport (periplasm), encoded by k141_132_427 or k141_211_13 or k141_250_1 or k141_259_16 or k141_324_95 or k141_53_179 or k141_63_151.
- H+ [periplasm] + Potassium [periplasm] => H+ [cytosol] + Potassium [cytosol]. Potassium transport in via proton symport (periplasm), encoded by k141_165_12 or k141_259_51 or k141_393_266 or (k141_165_12 and k141_259_105) or (k141_165_12 and k141_80_51) or (k141_165_12 and k141_259_105 and k141_80_51).
- H+ [periplasm] + Manganese [cytosol] => H+ [cytosol] + Manganese [periplasm]. Manganese (Mn+2) transport out via proton antiport (periplasm), encoded by k141_191_41 or k141_3_31.
- Manganese [periplasm] => Manganese [cytosol]. Manganese transport in via permease (no H+), encoded by k141_342_17.
- ATP [cytosol] + H2O [cytosol] + Manganese [periplasm] => ADP [cytosol] + H+ [cytosol] + Manganese [cytosol] + Phosphate [cytosol]. Manganese Mn2 transport via ABC system periplasm (EC 3.6.3.35), encoded by k141_132_283 or (k141_132_282 and k141_324_244 and k141_93_51) or (k141_324_243 and k141_324_244 and k141_324_245) or (k141_324_243 and k141_324_244 and k141_324_245 and k141_324_246).
- ATP [cytosol] + H2O [cytosol] + Nickel [cytosol] => ADP [cytosol] + H+ [cytosol] + Nickel [periplasm] + Phosphate [cytosol]. Nickle (Ni+2) ABC transporter (periplasm) (EC 3.6.3.24), encoded by k141_152_36 or k141_53_216.
- Nickel [periplasm] => Nickel [cytosol]. Nickel (+2) transport in via permease (no H+), encoded by k141_390_160 or k141_393_48 or k141_93_66.
- H+ [periplasm] + Nickel [cytosol] => H+ [cytosol] + Nickel [periplasm]. Nickle (Ni+2) transport out via proton antiport (periplasm), encoded by k141_191_41 or k141_3_31.
- ATP [cytosol] + H2O [cytosol] + Nickel [periplasm] => ADP [cytosol] + H+ [cytosol] + Nickel [cytosol] + Phosphate [cytosol]. Nickel transport via ABC system (uptake, periplasm) (EC 3.6.3.24), encoded by k141_141_7 or k141_371_42 or k141_388_23 or (k141_153_70 and k141_388_44) or (k141_132_102 and k141_132_204 and k141_371_56 and k141_53_216) or (k141_132_102 and k141_211_15 and k141_371_56 and k141_393_7) or (k141_132_102 and k141_237_18 and k141_371_55 and k141_371_56) or (k141_211_15 and k141_371_56 and k141_393_5 and k141_393_7).
- H+ [periplasm] + Nitrite [periplasm] => H+ [cytosol] + Nitrite [cytosol]. Nitrite transport in via proton symport, reversible (periplasm), encoded by k141_259_31 or k141_388_81 or k141_53_114.
- Nitrite [cytosol] + Nitrate [periplasm] => Nitrite [periplasm] + Nitrate [cytosol]. Nitrate transport in via nitrite antiport (periplasm), encoded by k141_132_74 or k141_259_31.
- ATP [cytosol] + H2O [cytosol] + Zinc [cytosol] => ADP [cytosol] + H+ [cytosol] + Phosphate [cytosol] + Zinc [periplasm]. Zinc (Zn+2) ABC transporter, efflux (periplasm) (EC 3.6.3.5), encoded by k141_152_36.
- Zinc [periplasm] => Zinc [cytosol]. Zinc transport in via permease (no H+), encoded by k141_342_17.
- H+ [periplasm] + Zinc [cytosol] => H+ [cytosol] + Zinc [periplasm]. Zinc (Zn+2) transport out via proton antiport (periplasm), encoded by k141_191_41 or k141_3_31.
- ATP [cytosol] + H2O [cytosol] + Zinc [periplasm] => ADP [cytosol] + H+ [cytosol] + Phosphate [cytosol] + Zinc [cytosol]. Zinc (Zn+2) transport via ABC system (periplasm) (EC 3.6.3.5), encoded by k141_132_283 or (k141_132_282 and k141_132_284) or (k141_324_244 and k141_93_52) or (k141_132_282 and k141_132_283 and k141_132_284) or (k141_132_282 and k141_324_244 and k141_93_51).

Genes: k141_30_47, k141_330_3, k141_259_16, k141_260_95, k141_152_36, k141_191_41, k141_3_31, k141_342_17, k141_303_115, k141_63_44, k141_153_70, k141_388_44, k141_390_160, k141_393_48, k141_63_75, k141_324_100, k141_53_729, k141_390_90, k141_390_92, k141_390_93, k141_390_94, k141_216_21, k141_216_22, k141_259_58, k141_259_60, k141_390_98, k141_53_309, k141_390_97, k141_132_53, k141_388_51, k141_152_85, k141_324_243, k141_324_244, k141_324_245, k141_324_246, k141_53_48, k141_342_90, k141_63_48, k141_53_779, k141_388_20, k141_388_21, k141_388_22, k141_63_46, k141_63_47, k141_324_140, k141_63_132, k141_342_13, k141_237_43, k141_393_24, k141_165_45, k141_177_5, k141_3_64, k141_3_65, k141_3_66, k141_3_67, k141_165_12, k141_259_51, k141_393_266, k141_259_105, k141_80_51, k141_132_427, k141_211_13, k141_250_1, k141_324_95, k141_53_179, k141_63_151, k141_53_217, k141_141_7, k141_53_434, k141_132_283, k141_132_282, k141_93_51, k141_3_19, k141_3_18, k141_3_20, k141_53_27, k141_53_28, k141_53_29, k141_191_39, k141_53_26, k141_132_422, k141_63_165, k141_324_61, k141_53_216, k141_93_66, k141_371_42, k141_388_23, k141_132_102, k141_132_204, k141_371_56, k141_211_15, k141_393_7, k141_237_18, k141_371_55, k141_393_5, k141_259_31, k141_388_81, k141_53_114, k141_132_74, k141_155_20, k141_205_23, k141_393_244, k141_393_245, k141_393_246, k141_393_247, k141_153_78, k141_303_126, k141_390_184, k141_325_48, k141_325_49, k141_325_50, k141_388_50, k141_388_52, k141_388_53, k141_259_6, k141_53_36, k141_132_284, k141_93_52